One subsystem of KBase model GCF_000283615.1, a genome-scale metabolic model of Tetragenococcus halophilus NBRC 12172: 4 reactions and 3 genes.
The model file names no subsystems; reactions are grouped by the subsystem or pathway that their identifiers have in BiGG, VMH, KEGG or MetaCyc, so a group may be only a fragment of its pathway.

- H2O + NAD + D-Erythrose4-phosphate => NADH + 2 H+ + 4-Phosphoerythronate in the cytosol. D-erythrose 4-phosphate:NAD+ oxidoreductase (EC 1.2.1.72), encoded by TEH_RS08650.
- H2O + 4-(Phosphonooxy)-threonine => Phosphate + 4-Hydroxy-L-threonine in the cytosol. O-Phospho-4-hydroxy-L-threonine phospho-lyase (adding water) (EC 4.2.3.1), encoded by TEH_RS07210.
- 2-Oxoglutarate + 4-(Phosphonooxy)-threonine <=> L-Glutamate + 2-Oxo-3-hydroxy-4-phosphobutanoate in the cytosol. O-Phospho-4-hydroxy-L-threonine:2-oxoglutarate aminotransferase (EC 2.6.1.52), encoded by TEH_RS01480.
- L-Glutamine + Glyceraldehyde3-phosphate + D-Ribulose5-phosphate => 3 H2O + Phosphate + Pyridoxal phosphate + L-Glutamate + H+ in the cytosol. Pyridoxal 5-phosphate synthase, no gene assigned.

Subsystem: Vitamin B6 metabolism